YL2 (AGStecher/OMM12-Resource): aerobic respiration I (cytochrome c)
Organism: Bifidobacterium animalis
6 reactions and 1 gene.

1. fumarate reductase (rxn08527_c0), EC 1.3.5.1
   Fumarate + Menaquinol 8 → Succinate + Menaquinone 8  (cytosol)
   Genes: QQQ89984_1

2. fumarate reductase complex (i.e. FRD, involved in anaerobic respiration, repressed in aerobic respiration) (rxn09272_c0), EC 1.3.5.1
   Succinate + Ubiquinone-8 → Fumarate + Ubiquinol-8  (cytosol)
   Genes: QQQ89984_1

3. fumarate reductase (rxn08528_c0), EC 1.3.5.1
   Fumarate + 2-Demethylmenaquinol 8 → Succinate + 2-Demethylmenaquinone 8  (cytosol)
   Genes: QQQ89984_1

4. Succinic dehydrogenase (rxn09417_c0), EC 1.3.5.1
   Succinate + Ubiquinone-6 → Fumarate + Ubiquinol-6  (cytosol)
   Genes: QQQ89984_1

5. succinate dehydrogenase (menaquinol 7:0 proton) (rxn13706_c0), EC 1.3.5.1
   Fumarate [cytosol] + mql7 [extracellular space] ⇌ Succinate [cytosol] + Menaquinone 7 [extracellular space]
   Genes: QQQ89984_1

6. succinate dehydrogenase (methylmenaquinol 7: 0proton) (rxn13707_c0), EC 1.3.5.1
   Fumarate [cytosol] + methymenaquinol 7 [extracellular space] → Succinate [cytosol] + methylmenaquinone 7 [extracellular space]
   Genes: QQQ89984_1